EMBL GEMs Rubrobacter xylanophilus DSM 9941: Anaplerotic Reactions
Organism: Rubrobacter xylanophilus DSM 9941
6 reactions and 6 genes.
The model file names no subsystems; reactions are grouped by the subsystem or pathway that their identifiers have in BiGG, VMH, KEGG or MetaCyc, so a group may be only a fragment of its pathway.

1. Isocitrate lyase, EC 4.1.3.1
   Isocitrate => Glyoxylate + Succinate  (cytosol)
   Genes: WP_011565023.1

2. Malate synthase, EC 2.3.3.9
   Acetyl-CoA + Glyoxylate + H2O => CoA + H+ + L-Malate  (cytosol)
   Genes: WP_011565024.1

3. Malic enzyme (NADP), EC 1.1.1.40
   L-Malate + NADP+ => CO2 + NADPH + Pyruvate  (cytosol)
   Genes: WP_011564094.1

4. Inorganic diphosphatase, EC 3.6.1.1
   H2O + Diphosphate => H+ + 2 Phosphate  (cytosol)
   Genes: WP_041328086.1 or WP_041328291.1

5. Inorganic triphosphatase, EC 3.6.1.25
   H2O + Inorganic triphosphate => H+ + Phosphate + Diphosphate  (cytosol)
   Genes: WP_041328086.1 or WP_041328291.1

6. Phosphoenolpyruvate carboxykinase, EC 4.1.1.49
   ATP + Oxaloacetate => ADP + CO2 + Phosphoenolpyruvate  (cytosol)
   Genes: WP_011563668.1